One subsystem of SRR9205693.asm1 (Gibbons-Lab/2021_microbiome_course_data), a genome-scale metabolic model of an organism or community that the file does not name: 5 reactions.
The model file names no subsystems; reactions are grouped by the subsystem or pathway that their identifiers have in BiGG, VMH, KEGG or MetaCyc, so a group may be only a fragment of its pathway.

1. Dehydroshikimate dehydratase, EC 4.2.1.118
   3-Dehydroshikimate -> 3,4-Dihydroxybenzoate + H2O  (cytosol)

2. Protocatechuate 3 4 dioxygenase, EC 1.13.11.3
   3,4-Dihydroxybenzoate + O2 -> Cis,cis-Butadiene-1,2,4-tricarboxylate + 2 H+  (cytosol)

3. 3 carboxy cis cis muconate cycloisomerase, EC 5.5.1.2
   Cis,cis-Butadiene-1,2,4-tricarboxylate + H+ -> 4-Carboxymuconolactone  (cytosol)

4. 3-oxoadipate enol-lactone hydrolase, EC 3.1.1.24
   5-Oxo-4,5-dihydrofuran-2-acetate + H2O -> 3-Oxoadipate + H+  (cytosol)

5. 3-oxoadipate CoA-transferase, EC 2.8.3.6
   3-Oxoadipate + Succinyl-CoA -> 3-Oxoadipyl-CoA + Succinate  (cytosol)

Subsystem: Aromatic Compounds Degradation, B Ketoadipate pathway